One subsystem of filtered-Reactions.tbl (DriesClose/Validation-PaRMMoSaHN), a genome-scale metabolic model of an organism or community that the file does not name: 9 reactions and 2 genes.

1. quinone reductase, EC 7.1.1.2, 1.6.5.3
   H+ + NADH + Menaquinone 7 => NAD + mql7  (cytosol)
   Genes: KDHFCO_00385 or KDHFCO_01890

2. NADH:quinone oxidoreductase, EC 1.6.5.2
   H+ + NADH + Chinone => NAD + Quinol  (cytosol)
   Genes: KDHFCO_00385

3. quinone reductase, EC 7.1.1.2, 1.6.5.3
   H+ + NADH + 2-Demethylmenaquinone 8 => NAD + 2-Demethylmenaquinol 8  (cytosol)
   Genes: KDHFCO_00385 or KDHFCO_01890

4. quinone reductase, EC 1.6.5.2
   H+ + NADPH + Ubiquinone-8 => NADP + Ubiquinol-8  (cytosol)
   Genes: KDHFCO_00385

5. quinone reductase, EC 1.6.5.2
   H+ + NADPH + 2-Demethylmenaquinone 8 => NADP + 2-Demethylmenaquinol 8  (cytosol)
   Genes: KDHFCO_00385

6. quinone reductase, EC 1.6.5.2
   H+ + NADPH + Menaquinone6 => NADP + Menaquinol6  (cytosol)
   Genes: KDHFCO_00385

7. quinone reductase, EC 1.6.5.2
   H+ + NADPH + 2-demethylmenaquinone-6 => NADP + 2-[(2E,6E,10E,14E,18E)-3,7,11,15,19,23-hexamethyltetracosa-2,6,10,14,18,22-hexaen-1-yl]naphthalene-1,4-diol  (cytosol)
   Genes: KDHFCO_00385

8. quinone reductase, EC 1.6.5.2
   H+ + NADH + 2-demethylmenaquinone-6 => NAD + 2-[(2E,6E,10E,14E,18E)-3,7,11,15,19,23-hexamethyltetracosa-2,6,10,14,18,22-hexaen-1-yl]naphthalene-1,4-diol  (cytosol)
   Genes: KDHFCO_00385

9. quinone reductase, EC 1.6.5.2
   H+ + NADH + Menaquinone6 => NAD + Menaquinol6  (cytosol)
   Genes: KDHFCO_00385

Subsystem: MQL6-NADH-OXIDO